Organism: Bos taurus
Category: Metabolic

## Steps
1. NADH + Dihydroxyacetone phosphate + Hydrogen Ion => NAD + Glycerol 3-phosphate; catalysed by Glycerol-3-phosphate dehydrogenase [NAD(+)], cytoplasmic (GPD1)
2. Octanoyl-CoA + Glycerol 3-phosphate => Coenzyme A + LPA(8:0/0:0); catalysed by Dihydroxyacetone phosphate acyltransferase (GNPAT)
3. Transport: LPA(8:0/0:0) [Mitochondrial Outer Membrane] => LPA(8:0/0:0) [Endoplasmic Reticulum Membrane]
4. LPA(8:0/0:0) + Tetradecanoyl-CoA => Coenzyme A + PA(8:0/14:0); catalysed by 1-acyl-sn-glycerol-3-phosphate acyltransferase alpha (AGPAT1)
5. Water + PA(8:0/14:0) => DG(8:0/14:0/0:0) + Phosphate; catalysed by Lipin 1 (LPIN1)
6. Anteisoheptadecanoyl-CoA + DG(8:0/14:0/0:0) => Coenzyme A + TG(8:0/14:0/a-17:0); catalysed by Diacylglycerol O-acyltransferase 1 (DGAT1)

## Linked pathways
Glycolysis via Dihydroxyacetone phosphate

## Proteins
Glycerol-3-phosphate dehydrogenase [NAD(+)], cytoplasmic (GPD1, Q5EA88); Dihydroxyacetone phosphate acyltransferase (GNPAT, A4IF87); Lipin 1 (LPIN1, E1BPE8); Diacylglycerol O-acyltransferase 1 (DGAT1, Q8MK44); 1-acyl-sn-glycerol-3-phosphate acyltransferase alpha (AGPAT1, Q95JH2)

## Metabolites
Anteisoheptadecanoyl-CoA; Coenzyme A; DG(8:0/14:0/0:0); Dihydroxyacetone phosphate; Glycerol 3-phosphate; Hydrogen Ion; LPA(8:0/0:0); NAD; NADH; Octanoyl-CoA; PA(8:0/14:0); Phosphate; TG(8:0/14:0/a-17:0); Tetradecanoyl-CoA; Water

## Summary
A triglyceride (TG, triacylglycerol, TAG, or triacylglyceride) is an ester derived from glycerol and three fatty acids. Triglycerides are the main constituents of body fat in humans and other animals, as well as vegetable fat. They are also present in the blood to enable the bidirectional transference of adipose fat and blood glucose from the liver, and are a major component of human skin oils (Wikipedia). De novo biosynthesis of triglycerides is also known as the phosphatidic acid pathway, and it is mainly associated with the liver and adipose tissue. All membrane-localized enzymes are coloured dark green in the image. First, dihydroxyacetone phosphate (or glycerone phosphate) from glycolysis is used by the cytosolic enzyme glycerol-3-phosphate dehydrogenase [NAD(+)] to synthesize sn-glycerol 3-phosphate. Second, the mitochondrial outer membrane enzyme glycerol-3-phosphate acyltransferase esterifies an acyl-group to the sn-1 position of sn-glycerol 3-phosphate to form 1-acyl-sn-glycerol 3-phosphate (lysophosphatidic acid or LPA). The next three steps are localized to the endoplasmic reticulum membrane. The enzyme 1-acyl-sn-glycerol-3-phosphate acyltransferase converts LPA into phosphatidic acid (1,2-diacyl-sn-glycerol 3-phosphate) by esterifying an acyl-group to the sn-2 position of the glycerol backbone. Next, magnesium-dependent phosphatidate phosphatase catalyzes the conversion of phosphatidic acid into diacylglycerol. Last, the enzyme diacylglycerol O-acyltransferase synthesizes triacylglycerol from diacylglycerol and a fatty acyl-CoA.

Pathway: De Novo Triacylglycerol Biosynthesis TG(8:0/14:0/a-17:0) (SMP0110102, PW111145)